Peptidoglycan biosynthesis in an organism or community that the file does not name
Subsystem of bin44.fa_assembly.RAST.mdl (vicru93/Community-scale-metabolic-modelling-in-AD), a genome-scale metabolic model of an organism or community that the file does not name. It holds 8 reactions and 10 genes.
The model file names no subsystems; reactions are grouped by the subsystem or pathway that their identifiers have in BiGG, VMH, KEGG or MetaCyc, so a group may be only a fragment of its pathway.

1. UDP-N-acetylmuramoyl-L-alanyl-D-glutamyl-L-lysine:alanyl-D-alanine (rxn03141_c0), EC 6.3.2.10
   ATP + Ala-Ala + UDP-N-acetylmuramoyl-L-alanyl-gamma-D-glutamyl-L-lysine → ADP + Phosphate + H+ + UDPMurAc(oyl-L-Ala-D-gamma-Glu-L-Lys-D-Ala-D-Ala)  (cytosol)
   Genes: bin44.fa_assembly.RAST.CDS.1957 and bin44.fa_assembly.RAST.CDS.1957_mRNA
   Rhea 16086; KEGG R04573

2. UDPMurAc(oyl-L-Ala-D-gamma-Glu-L-Lys-D-Ala-D-Ala):undecaprenyl-phosphate phospho-N-acetylmuramoyl-pentapeptide-transferase (rxn03903_c0), EC 2.7.8.13
   Undecaprenylphosphate + UDPMurAc(oyl-L-Ala-D-gamma-Glu-L-Lys-D-Ala-D-Ala) ⇌ UMP + MurAc(oyl-L-Ala-D-gamma-Glu-L-Lys-D-Ala-D-Ala)-diphospho- undecaprenol  (cytosol)
   Genes: bin44.fa_assembly.RAST.CDS.1497 and bin44.fa_assembly.RAST.CDS.1497_mRNA
   KEGG R05629; MetaNetX MNXR109724, MNXR132731

3. UDP-N-acetylmuramoyl-L-alanyl-gamma-D-glutamyl-meso-2,6-diaminopimeloyl-D-alanyl-D-alanine:undecaprenyl-phosphate phospho-N-acetylmuramoyl-pentapeptide-transferase (rxn03904_c0), EC 2.7.8.13
   Undecaprenylphosphate + UDP-N-acetylmuramoyl-L-alanyl-D-glutamyl-6-carboxy-L-lysyl-D-alanyl- D-alanine ⇌ UMP + Undecaprenyl-diphospho-N-acetylmuramoyl-L-alanyl-D-glutamyl-meso-2-6-diaminopimeloyl-D-alanyl-D-alanine  (cytosol)
   Genes: bin44.fa_assembly.RAST.CDS.1497 and bin44.fa_assembly.RAST.CDS.1497_mRNA
   Rhea 28389, 28387; KEGG R05630; MetaNetX MNXR139385, MNXR142080

4. UDP-N-acetyl-D-glucosamine:undecaprenyl-diphospho-N-acetylmuramoyl-L-alanyl-gamma-D-glutamyl-meso-2,6-diaminopimeloyl-D-alanyl-D-alanine 4-beta-N-acetylglucosaminlytransferase (rxn03408_c0), EC 2.4.1.227
   UDP-N-acetylglucosamine + Undecaprenyl-diphospho-N-acetylmuramoyl-L-alanyl-D-glutamyl-meso-2-6-diaminopimeloyl-D-alanyl-D-alanine ⇌ UDP + Undecaprenyl-diphospho-N-acetylmuramoyl--N-acetylglucosamine-L-ala-D-glu-meso-2-6-diaminopimeloyl-D-ala-D-ala  (cytosol)
   Genes: bin44.fa_assembly.RAST.CDS.2192_mRNA and bin44.fa_assembly.RAST.CDS.2192
   Rhea 31230; KEGG R05032; MetaNetX MNXR139325, MNXR105037

5. Undecaprenyl-diphospho-N-acetylmuramoyl-(N-acetylglucosamine)- (rxn03409_c0), EC 6.3.1.2
   ATP + NH3 + Undecaprenyl-diphospho-N-acetylmuramoyl--N-acetylglucosamine-L-ala-D-glu-meso-2-6-diaminopimeloyl-D-ala-D-ala → ADP + Phosphate + H+ + Undecaprenyl-diphospho-N-acetylmuramoyl-(N-acetylglucosamine)-L-alanyl-D-glutaminyl-meso-2,6-diaminopimeloyl-D-alanyl-D-alanine  (cytosol)
   Genes: bin44.fa_assembly.RAST.CDS.1028_mRNA and bin44.fa_assembly.RAST.CDS.1028
   MetaNetX MNXR100254

6. UDP-N-acetyl-D-glucosamine:N-acetyl-alpha-D-muramyl(oyl-L-Ala-gamma-D-Glu-L-Lys-D-Ala-D-Ala)-diphosphoundecaprenol 4-beta-N-acetylglucosaminlytransferase (rxn03933_c0), EC 2.4.1.227
   UDP-N-acetylglucosamine + MurAc(oyl-L-Ala-D-gamma-Glu-L-Lys-D-Ala-D-Ala)-diphospho- undecaprenol ⇌ UDP + Undecaprenyl-diphospho-N-acetylmuramoyl-(N-acetylglucosamine)-L-alanyl-gamma-D-glutamyl-L-lysyl-D-alanyl-D-alanine  (cytosol)
   Genes: bin44.fa_assembly.RAST.CDS.2192_mRNA and bin44.fa_assembly.RAST.CDS.2192
   Rhea 23195; KEGG R05662; MetaNetX MNXR105036

7. Undecaprenyl-diphospho-N-acetylmuramoyl-(N-acetylglucosamine)-L-alanyl-gamma-D-glutamyl-L-lysyl-D-alanyl-D-alanine:ammonia ligase (ADP-forming) (rxn03407_c0), EC 6.3.5.-
   ATP + NH3 + Undecaprenyl-diphospho-N-acetylmuramoyl-(N-acetylglucosamine)-L-alanyl-gamma-D-glutamyl-L-lysyl-D-alanyl-D-alanine → ADP + Phosphate + H+ + Undecaprenyl-diphospho-N-acetylmuramoyl-(N-acetylglucosamine)-L-alanyl-D-isoglutaminyl-L-lysyl-D-alanyl-D-alanine  (cytosol)
   Genes: bin44.fa_assembly.RAST.CDS.1028_mRNA and bin44.fa_assembly.RAST.CDS.1028
   KEGG R05030; MetaNetX MNXR100253

8. Undecaprenyl-diphosphate phosphohydrolase (rxn03901_c0), EC 3.6.1.27
   H2O + Bactoprenyl diphosphate → Phosphate + 2 H+ + Undecaprenylphosphate  (cytosol)
   Genes: bin44.fa_assembly.RAST.CDS.2306_mRNA and bin44.fa_assembly.RAST.CDS.2306
   Rhea 28095, 28097; KEGG R05627; MetaNetX MNXR134586, MNXR109723